Rhodopseudomonas palustris CGA009 (jmcamza/biotech-strains-gems): Energy Metabolism
Organism: Rhodopseudomonas palustris CGA009
3 reactions and 6 genes.
The model file names no subsystems; reactions are grouped by the subsystem or pathway that their identifiers have in BiGG, VMH, KEGG or MetaCyc, so a group may be only a fragment of its pathway.

1. Hydrogenase (menaquinone8: 2 protons)
   2 H+ [cytosol] + H2 [cytosol] + Menaquinone 8 [cytosol] → Menaquinol 8 [cytosol] + 2 H+ [extracellular space]
   Genes: I8G32_RS04915 [WP_011156495_1] and I8G32_RS04920 [WP_011156496_1] and cybH [WP_011156497_1]

2. NAD:FAD oxidoreductase
   Flavin adenine dinucleotide reduced + 2 Nicotinamide adenine dinucleotide + Ferredoxin (reduced form 4:2) ⇌ Flavin adenine dinucleotide oxidized + 2 Nicotinamide adenine dinucleotide - reduced + Ferredoxin (oxidized form 4:2)  (cytosol)
   Genes: I8G32_RS23805 [WP_011160136_1] and I8G32_RS23810 [WP_011160137_1]

3. NADH dehydrogenase
   3 H+ [cytosol] + Nicotinamide adenine dinucleotide - reduced [cytosol] + Ubiquinone [cytosol] → Nicotinamide adenine dinucleotide [cytosol] + 2 H+ [extracellular space] + Ubiquinol [cytosol]
   Genes: I8G32_RS00690 [WP_011155702_1]

Genes: I8G32_RS04915, I8G32_RS04920, cybH, I8G32_RS23805, I8G32_RS23810, I8G32_RS00690